One subsystem of lane121s003963_shovill (franciscozorrilla/soil_auxo), a genome-scale metabolic model of an organism or community that the file does not name: 87 reactions and 17 genes.
The model file names no subsystems; reactions are grouped by the subsystem or pathway that their identifiers have in BiGG, VMH, KEGG or MetaCyc, so a group may be only a fragment of its pathway.

reaction | equation | compartment | EC | gene rule | PMID
2-acyl-glycerophospho-ethanolamine acyltransferase (n-C16:0) | 2-Acyl-sn-glycero-3-phosphoethanolamine (n-C16:0) + ATP + Hexadecanoate (n-C16:0) → AMP + Phosphatidylethanolamine (dihexadecanoyl, n-C16:0) + Diphosphate | cytosol | 2.3.1.40 | contig00062_1 | -
2-acyl-glycerophospho-ethanolamine acyltransferase (n-C16:1) | 2-Acyl-sn-glycero-3-phosphoethanolamine (n-C16:1) + ATP + Hexadecenoate (n-C16:1) → AMP + Phosphatidylethanolamine (dihexadec-9enoyl, n-C16:1) + Diphosphate | cytosol | - | contig00062_1 | -
2-acyl-glycerophospho-ethanolamine acyltransferase (n-C18:0) | 2-Acyl-sn-glycero-3-phosphoethanolamine (n-C18:0) + ATP + Octadecanoate (n-C18:0) → AMP + Phosphatidylethanolamine (dioctadecanoyl, n-C18:0) + Diphosphate | cytosol | 2.3.1.40 | contig00062_1 | -
2-acyl-glycerophospho-ethanolamine acyltransferase (n-C18:1) | 2-Acyl-sn-glycero-3-phosphoethanolamine (n-C18:1) + ATP + Octadecenoate (n-C18:1) → AMP + Phosphatidylethanolamine (dioctadec-11-enoyl, n-C18:1) + Diphosphate | cytosol | - | contig00062_1 | -
2-acyl-glycerophospho-glycerol acyltransferase (n-C14:0) | 2-Acyl-sn-glycero-3-phosphoglycerol (n-C14:0) + ATP + Tetradecanoate (n-C14:0) → AMP + Phosphatidylglycerol (ditetradecanoyl, n-C14:0) + Diphosphate | cytosol | - | contig00062_1 | -
2-acyl-glycerophospho-glycerol acyltransferase (n-C16:1) | 2-Acyl-sn-glycero-3-phosphoglycerol (n-C16:1) + ATP + Hexadecenoate (n-C16:1) → AMP + Phosphatidylglycerol (dihexadec-9-enoyl, n-C16:1) + Diphosphate | cytosol | - | contig00062_1 | -
Acyl-(acyl carrier protein):phosphate acyltransferase (C12:0) | Dodecanoyl-ACP (n-C12:0ACP) + H+ + Phosphate → Acyl carrier protein + Dodecanoly-phosphate (n-C12:0) | cytosol | - | contig00001_1287 or contig00001_1291 | -
Acyl-phosphate:glycerol-3-phosphate acyltransferase (C12:0) | Dodecanoly-phosphate (n-C12:0) + Glycerol 3-phosphate → 1-dodecanoyl-sn-glycerol 3-phosphate + H+ + Phosphate | cytosol | - | contig00004_63 | -
1-tetradecanoyl-sn-glycerol 3-phosphate O-acyltransferase (n-C12:0) | 1-dodecanoyl-sn-glycerol 3-phosphate + Dodecanoyl-ACP (n-C12:0ACP) → Acyl carrier protein + 1,2-didodecanoyl-sn-glycerol 3-phosphate | cytosol | 2.3.1.51 | - | -
CDP-diacylglycerol synthetase (n-C12:0) | CTP + H+ + 1,2-didodecanoyl-sn-glycerol 3-phosphate → CDP-1,2-didodecanoylglycerol + Diphosphate | cytosol | 2.7.7.41 | contig00001_1378 or contig00003_327 | -
Phosphatidylglycerol synthase (n-C12:0) | CDP-1,2-didodecanoylglycerol + Glycerol 3-phosphate → CMP + H+ + Phosphatidylglycerophosphate (didodecanoyl, n-C12:0) | cytosol | 2.7.8.5 | contig00001_1403 | -
Acyl-(acyl carrier protein):phosphate acyltransferase (C14:1) | H+ + Phosphate + Cis-tetradec-7-enoyl-[acyl-carrier protein] (n-C14:1) → Acyl carrier protein + Tetradecanoyl-phosphate (n-C14:1) | cytosol | - | contig00001_1287 or contig00001_1291 | -
Acyl-phosphate:glycerol-3-phosphate acyltransferase (C14:1) | Glycerol 3-phosphate + Tetradecanoyl-phosphate (n-C14:1) → 1-tetradec-7-enoyl-sn-glycerol 3-phosphate + H+ + Phosphate | cytosol | - | contig00004_63 | -
1-tetradec-7-enoyl-sn-glycerol 3-phosphate O-acyltransferase (n-C14:1) | 1-tetradec-7-enoyl-sn-glycerol 3-phosphate + Cis-tetradec-7-enoyl-[acyl-carrier protein] (n-C14:1) → Acyl carrier protein + 1,2-ditetradec-7-enoyl-sn-glycerol 3-phosphate | cytosol | 2.3.1.51 | - | -
CDP-diacylglycerol synthetase (n-C14:1) | CTP + H+ + 1,2-ditetradec-7-enoyl-sn-glycerol 3-phosphate → CDP-1,2-ditetradec-7-enoylglycerol + Diphosphate | cytosol | 2.7.7.41 | contig00003_327 | -
Phosphatidylserine syntase (n-C14:1) | CDP-1,2-ditetradec-7-enoylglycerol + L-Serine → CMP + H+ + Phosphatidylserine (ditetradec-7-enoyl, n-C14:1) | cytosol | - | contig00018_8 | -
Phosphatidylserine decarboxylase (n-C14:1) | H+ + Phosphatidylserine (ditetradec-7-enoyl, n-C14:1) → CO2 + Phosphatidylethanolamine (ditetradec-7-enoyl, n-C14:1) | cytosol | - | - | -
Acyl-(acyl carrier protein):phosphate acyltransferase (C16:1) | H+ + Cis-hexadec-9-enoyl-[acyl-carrier protein] (n-C16:1) + Phosphate → Acyl carrier protein + Hexadecanoyl-phosphate (n-C16:1) | cytosol | - | contig00001_1287 or contig00001_1291 | -
Acyl-phosphate:glycerol-3-phosphate acyltransferase (C16:1) | Glycerol 3-phosphate + Hexadecanoyl-phosphate (n-C16:1) → 1-hexadec-9-enoyl-sn-glycerol 3-phosphate + H+ + Phosphate | cytosol | - | contig00004_63 | -
1-hexadec-7-enoyl-sn-glycerol 3-phosphate O-acyltransferase (n-C16:1) | 1-hexadec-9-enoyl-sn-glycerol 3-phosphate + Cis-hexadec-9-enoyl-[acyl-carrier protein] (n-C16:1) → Acyl carrier protein + 1,2-dihexadec-9-enoyl-sn-glycerol 3-phosphate | cytosol | 2.3.1.51 | - | -
CDP-diacylglycerol synthetase (n-C16:1) | CTP + H+ + 1,2-dihexadec-9-enoyl-sn-glycerol 3-phosphate → CDP-1,2-dihexadec-9-enoylglycerol + Diphosphate | cytosol | 2.7.7.41 | contig00001_1378 or contig00003_327 | -
Phosphatidylglycerol synthase (n-C16:1) | CDP-1,2-dihexadec-9-enoylglycerol + Glycerol 3-phosphate → CMP + H+ + Phosphatidylglycerophosphate (dihexadec-9-enoyl, n-C16:1) | cytosol | 2.7.8.5 | contig00001_1403 | -
Cardiolipin synthase (n-C16:0) | 2 Phosphatidylglycerol (dihexadecanoyl, n-C16:0) ⇌ Cardiolipin (tetrahexadecanoyl, n-C16:0) + Glycerol | cytosol | - | contig00001_411 | -
CLS | CDP-1,2-dihexadecanoylglycerol + Phosphatidylglycerol (dihexadecanoyl, n-C16:0) ⇌ Cardiolipin (tetrahexadecanoyl, n-C16:0) + CMP + H+ | cytosol | - | - | -
Diacylglycerol kinase (n-C12:0) | 1,2-Diacyl-sn-glycerol (didodecanoyl, n-C12:0) + ATP → ADP + H+ + 1,2-didodecanoyl-sn-glycerol 3-phosphate | cytosol | - | contig00009_59 or contig00016_74 | -
Diacylglycerol kinase (n-C14:0) | 1,2-Diacyl-sn-glycerol (ditetradecanoyl, n-C14:0) + ATP → ADP + H+ + 1,2-ditetradecanoyl-sn-glycerol 3-phosphate | cytosol | - | contig00009_59 or contig00016_74 | -
CDP-diacylglycerol synthetase (n-C14:0) | CTP + H+ + 1,2-ditetradecanoyl-sn-glycerol 3-phosphate → CDP-1,2-ditetradecanoylglycerol + Diphosphate | cytosol | 2.7.7.41 | contig00001_1378 or contig00003_327 | -
Phosphatidylglycerol synthase (n-C14:0) | CDP-1,2-ditetradecanoylglycerol + Glycerol 3-phosphate → CMP + H+ + Phosphatidylglycerophosphate (ditetradecanoyl, n-C14:0) | cytosol | - | contig00001_1403 | -
Diacylglycerol kinase (n-C14:1) | 1,2-Diacyl-sn-glycerol (ditetradec-7-enoyl, n-C14:1) + ATP → ADP + H+ + 1,2-ditetradec-7-enoyl-sn-glycerol 3-phosphate | cytosol | - | contig00009_59 | -
Diacylglycerol kinase (n-C16:0) | 1,2-Diacyl-sn-glycerol (dihexadecanoyl, n-C16:0) + ATP → ADP + H+ + 1,2-dihexadecanoyl-sn-glycerol 3-phosphate | cytosol | 2.7.1.107 | contig00009_59 or contig00016_74 | -
CDP-diacylglycerol synthetase (n-C16:0) | CTP + H+ + 1,2-dihexadecanoyl-sn-glycerol 3-phosphate → CDP-1,2-dihexadecanoylglycerol + Diphosphate | cytosol | 2.7.7.41 | contig00001_1378 or contig00003_327 | -
Phosphatidylglycerol synthase (n-C16:0) | CDP-1,2-dihexadecanoylglycerol + Glycerol 3-phosphate → CMP + H+ + Phosphatidylglycerophosphate (dihexadecanoyl, n-C16:0) | cytosol | 2.7.8.5 | contig00001_1403 | -
Diacylglycerol kinase (n-C16:1) | 1,2-Diacyl-sn-glycerol (dihexadec-9-enoyl, n-C16:1) + ATP → ADP + H+ + 1,2-dihexadec-9-enoyl-sn-glycerol 3-phosphate | cytosol | - | contig00009_59 or contig00016_74 | -
Diacylglycerol kinase (n-C18:0) | 1,2-Diacyl-sn-glycerol (dioctadecanoyl, n-C18:0) + ATP → ADP + H+ + 1,2-dioctadecanoyl-sn-glycerol 3-phosphate | cytosol | - | contig00009_59 or contig00016_74 | -
CDP-diacylglycerol synthetase (n-C18:0) | CTP + H+ + 1,2-dioctadecanoyl-sn-glycerol 3-phosphate → CDP-1,2-dioctadecanoylglycerol + Diphosphate | cytosol | 2.7.7.41 | contig00001_1378 or contig00003_327 | -
Phosphatidylglycerol synthase (n-C18:0) | CDP-1,2-dioctadecanoylglycerol + Glycerol 3-phosphate → CMP + H+ + Phosphatidylglycerophosphate (dioctadecanoyl, n-C18:0) | cytosol | 2.7.8.5 | contig00001_1403 | -
Phosphatidylglycerol phosphate phosphatase (n-C18:0) | H2O + Phosphatidylglycerophosphate (dioctadecanoyl, n-C18:0) → Phosphatidylglycerol (dioctadecanoyl, n-C18:0) + Phosphate | cytosol | 3.1.3.27 | - | -
Diacylglycerol kinase (n-C18:1) | 1,2-Diacyl-sn-glycerol (dioctadec-11-enoyl, n-C18:1) + ATP → ADP + H+ + 1,2-dioctadec-11-enoyl-sn-glycerol 3-phosphate | cytosol | - | contig00009_59 or contig00016_74 | -
CDP-diacylglycerol synthetase (n-C18:1) | CTP + H+ + 1,2-dioctadec-11-enoyl-sn-glycerol 3-phosphate → CDP-1,2-dioctadec-11-enoylglycerol + Diphosphate | cytosol | 2.7.7.41 | contig00001_1378 or contig00003_327 | -
Phosphatidylglycerol synthase (n-C18:1) | CDP-1,2-dioctadec-11-enoylglycerol + Glycerol 3-phosphate → CMP + H+ + Phosphatidylglycerophosphate (dioctadec-11-enoyl, n-C18:1) | cytosol | 2.7.8.5 | contig00001_1403 | -
Phosphatidylglycerol phosphate phosphatase (n-C18:1) | H2O + Phosphatidylglycerophosphate (dioctadec-11-enoyl, n-C18:1) → Phosphatidylglycerol (dioctadec-11-enoyl, n-C18:1) + Phosphate | cytosol | 3.1.3.27 | - | -
Glycerophosphodiester phosphodiesterase (Glycerophosphocholine) | Sn-Glycero-3-phosphocholine + H2O → Choline + Glycerol 3-phosphate + H+ | cytosol | 3.1.4.2, 3.1.4.46 | contig00001_1119 or contig00004_335 | -
Glycerol-3-phosphate acyltransferase (C12:0) | Dodecanoyl-ACP (n-C12:0ACP) + Glycerol 3-phosphate → 1-dodecanoyl-sn-glycerol 3-phosphate + Acyl carrier protein | cytosol | 2.3.1.15 | contig00001_1287 or contig00001_1291 | -
Glycerol-3-phosphate acyltransferase (C16:1) | Glycerol 3-phosphate + Cis-hexadec-9-enoyl-[acyl-carrier protein] (n-C16:1) → 1-hexadec-9-enoyl-sn-glycerol 3-phosphate + Acyl carrier protein | cytosol | 2.3.1.15 | contig00001_1287 or contig00001_1291 | -
Glycerol 3 phosphate dehydrogenase  NAD | Dihydroxyacetone phosphate + H+ + NADH ⇌ Glycerol 3-phosphate + NAD+ | cytosol | 1.1.1.8, 1.1.1.94 | contig00004_62 or contig00005_52 | -
Glycerol 3 phosphate dehydrogenase  menaquinone 7 | Glycerol 3-phosphate + Menaquinone 7 → Dihydroxyacetone phosphate + Menaquinol 7 | cytosol | - | contig00003_110 | -
Glycerophosphodiester phosphodiesterase (Glycerophosphoserine) | Glycerophosphoserine + H2O → Glycerol 3-phosphate + H+ + L-Serine | cytosol | 3.1.4.46 | contig00001_1119 | -
Glycerophosphodiester phosphodiesterase (Glycerophosphoinositol) | Sn-Glycero-3-phospho-1-inositol + H2O → Glycerol 3-phosphate + H+ + Myo-Inositol | cytosol | 3.1.4.44 | contig00001_1119 | -
Lysophospholipase L2 (2-acylglycerophosphoethanolamine, n-C14:1) | 2-Acyl-sn-glycero-3-phosphoethanolamine (n-C14:1) + H2O → Sn-Glycero-3-phosphoethanolamine + H+ + Tetradecenoate (n-C14:1) | cytosol | - | - | -
Glycerophosphodiester phosphodiesterase (Glycerophosphoethanolamine) | Sn-Glycero-3-phosphoethanolamine + H2O → Ethanolamine + Glycerol 3-phosphate + H+ | cytosol | 3.1.4.2, 3.1.4.46 | contig00001_1119 or contig00004_335 | -
Lysophospholipase L2 (2-acylglycerophosphoglycerol, n-C12:0) | 2-Acyl-sn-glycero-3-phosphoglycerol (n-C12:0) + H2O → Dodecanoate (n-C12:0) + Glycerophosphoglycerol + H+ | cytosol | - | - | -
2-acyl-glycerophospho-ethanolamine acyltransferase (n-C12:0) | 2-Acyl-sn-glycero-3-phosphoethanolamine (n-C12:0) + ATP + Dodecanoate (n-C12:0) → AMP + Phosphatidylethanolamine (didodecanoyl, n-C12:0) + Diphosphate | cytosol | - | contig00062_1 | -
2-acyl-glycerophospho-glycerol acyltransferase (n-C12:0) | 2-Acyl-sn-glycero-3-phosphoglycerol (n-C12:0) + ATP + Dodecanoate (n-C12:0) → AMP + Phosphatidylglycerol (didodecanoyl, n-C12:0) + Diphosphate | cytosol | - | contig00062_1 | -
Glycerophosphodiester phosphodiesterase (Glycerophosphoglycerol) | Glycerophosphoglycerol + H2O → Glycerol 3-phosphate + Glycerol + H+ | cytosol | 3.1.4.46 | contig00001_1119 or contig00004_335 | -
Phosphatidate phosphatase (periplasmic, n-C12:0) | H2O + 1,2-didodecanoyl-sn-glycerol 3-phosphate → 1,2-Diacyl-sn-glycerol (didodecanoyl, n-C12:0) + Phosphate | periplasm | - | - | -
Phosphatidate phosphatase (periplasmic, n-C14:1) | H2O + 1,2-ditetradec-7-enoyl-sn-glycerol 3-phosphate → 1,2-Diacyl-sn-glycerol (ditetradec-7-enoyl, n-C14:1) + Phosphate | periplasm | - | - | -
Phosphatidylglycerol phosphate phosphatase (periplasm, n-C14:0) | H2O + Phosphatidylglycerophosphate (didodecanoyl, n-C12:0) → Phosphatidylglycerol (didodecanoyl, n-C12:0) + Phosphate | periplasm | 3.1.3.27 | - | -
Phospholipase A1 (phosphatidylglycerol, n-C12:0) (periplasm) | H2O + Phosphatidylglycerol (didodecanoyl, n-C12:0) → 2-Acyl-sn-glycero-3-phosphoglycerol (n-C12:0) + Dodecanoate (n-C12:0) + H+ | periplasm | - | - | -
Phosphatidylglycerol phosphate phosphatase (periplasm, n-C14:0) | H2O + Phosphatidylglycerophosphate (ditetradecanoyl, n-C14:0) → Phosphatidylglycerol (ditetradecanoyl, n-C14:0) + Phosphate | periplasm | - | - | -
Cardiolipin synthase (periplasmic, n-C14:0) | 2 Phosphatidylglycerol (ditetradecanoyl, n-C14:0) ⇌ Cardiolipin (tetratetradecanoyl, n-C14:0) + Glycerol | periplasm | - | contig00001_116 | -
Cardiolipin hydrolase (periplasm, n-C14:0) | Cardiolipin (tetratetradecanoyl, n-C14:0) + H2O → H+ + 1,2-ditetradecanoyl-sn-glycerol 3-phosphate + Phosphatidylglycerol (ditetradecanoyl, n-C14:0) | periplasm | - | - | -
Phosphatidate phosphatase (periplasmic, n-C14:0) | H2O + 1,2-ditetradecanoyl-sn-glycerol 3-phosphate → 1,2-Diacyl-sn-glycerol (ditetradecanoyl, n-C14:0) + Phosphate | periplasm | - | - | -
Phospholipase A1 (phosphatidylglycerol, n-C14:0) (periplasm) | H2O + Phosphatidylglycerol (ditetradecanoyl, n-C14:0) → 2-Acyl-sn-glycero-3-phosphoglycerol (n-C14:0) + H+ + Tetradecanoate (n-C14:0) | periplasm | - | - | -
Cardiolipin synthase (periplasmic, n-C16:0) | 2 Phosphatidylglycerol (dihexadecanoyl, n-C16:0) ⇌ Cardiolipin (tetrahexadecanoyl, n-C16:0) + Glycerol | periplasm | - | contig00001_116 | -
Cardiolipin hydrolase (periplasm, n-C16:0) | Cardiolipin (tetrahexadecanoyl, n-C16:0) + H2O → H+ + 1,2-dihexadecanoyl-sn-glycerol 3-phosphate + Phosphatidylglycerol (dihexadecanoyl, n-C16:0) | periplasm | - | - | -
Phosphatidate phosphatase (periplasmic, n-C16:0) | H2O + 1,2-dihexadecanoyl-sn-glycerol 3-phosphate → 1,2-Diacyl-sn-glycerol (dihexadecanoyl, n-C16:0) + Phosphate | periplasm | 3.1.3.4 | - | -
Cardiolipin synthase (periplasmic, n-C16:1) | 2 Phosphatidylglycerol (dihexadec-9-enoyl, n-C16:1) ⇌ Cardiolipin (tetrahexadec-9-enoyl, n-C16:1) + Glycerol | periplasm | - | contig00001_116 | -
Cardiolipin hydrolase (periplasm, n-C16:1) | Cardiolipin (tetrahexadec-9-enoyl, n-C16:1) + H2O → H+ + 1,2-dihexadec-9-enoyl-sn-glycerol 3-phosphate + Phosphatidylglycerol (dihexadec-9-enoyl, n-C16:1) | periplasm | - | - | -
Phosphatidate phosphatase (periplasmic, n-C16:1) | H2O + 1,2-dihexadec-9-enoyl-sn-glycerol 3-phosphate → 1,2-Diacyl-sn-glycerol (dihexadec-9-enoyl, n-C16:1) + Phosphate | periplasm | - | - | -
Phospholipase A2 (phosphatidate, n-C16:1) (periplasm) | H2O + 1,2-dihexadec-9-enoyl-sn-glycerol 3-phosphate → 1-hexadec-9-enoyl-sn-glycerol 3-phosphate + H+ + Hexadecenoate (n-C16:1) | periplasm | - | - | -
Lysophospholipase L1 (2-acylglycerophosphotidate, n-C16:1) (periplasm) | 1-hexadec-9-enoyl-sn-glycerol 3-phosphate + H2O → Glycerol 3-phosphate + H+ + Hexadecenoate (n-C16:1) | periplasm | - | - | -
Phospholipase A1 (phosphatidylglycerol, n-C16:1) (periplasm) | H2O + Phosphatidylglycerol (dihexadec-9-enoyl, n-C16:1) → 2-Acyl-sn-glycero-3-phosphoglycerol (n-C16:1) + H+ + Hexadecenoate (n-C16:1) | periplasm | - | - | -
Cardiolipin synthase (periplasmic, n-C18:0) | 2 Phosphatidylglycerol (dioctadecanoyl, n-C18:0) ⇌ Cardiolipin (tetraoctadecanoyl, n-C18:0) + Glycerol | periplasm | - | contig00001_116 | -
Cardiolipin hydrolase (periplasm, n-C18:0) | Cardiolipin (tetraoctadecanoyl, n-C18:0) + H2O → H+ + 1,2-dioctadecanoyl-sn-glycerol 3-phosphate + Phosphatidylglycerol (dioctadecanoyl, n-C18:0) | periplasm | - | - | -
Phosphatidate phosphatase (periplasmic, n-C18:0) | H2O + 1,2-dioctadecanoyl-sn-glycerol 3-phosphate → 1,2-Diacyl-sn-glycerol (dioctadecanoyl, n-C18:0) + Phosphate | periplasm | - | - | -
Cardiolipin synthase (periplasmic, n-C18:1) | 2 Phosphatidylglycerol (dioctadec-11-enoyl, n-C18:1) ⇌ Cardiolipin (tetraoctadec-11-enoyl, n-C18:1) + Glycerol | periplasm | - | contig00001_116 | -
Cardiolipin hydrolase (periplasm, n-C18:1) | Cardiolipin (tetraoctadec-11-enoyl, n-C18:1) + H2O → H+ + 1,2-dioctadec-11-enoyl-sn-glycerol 3-phosphate + Phosphatidylglycerol (dioctadec-11-enoyl, n-C18:1) | periplasm | - | - | -
Phosphatidate phosphatase (periplasmic, n-C18:1) | H2O + 1,2-dioctadec-11-enoyl-sn-glycerol 3-phosphate → 1,2-Diacyl-sn-glycerol (dioctadec-11-enoyl, n-C18:1) + Phosphate | periplasm | - | - | -
Phosphatidylglycerol phosphate phosphatase (periplasm, n-C16:0) | H2O + Phosphatidylglycerophosphate (dihexadecanoyl, n-C16:0) → Phosphatidylglycerol (dihexadecanoyl, n-C16:0) + Phosphate | periplasm | 3.1.3.27 | - | -
Phosphatidylglycerol phosphate phosphatase (periplasm, n-C16:1) | H2O + Phosphatidylglycerophosphate (dihexadec-9-enoyl, n-C16:1) → Phosphatidylglycerol (dihexadec-9-enoyl, n-C16:1) + Phosphate | periplasm | 3.1.3.27 | - | -
Phosphatidylglycerol phosphate phosphatase (periplasm, n-C18:0) | H2O + Phosphatidylglycerophosphate (dioctadecanoyl, n-C18:0) → Phosphatidylglycerol (dioctadecanoyl, n-C18:0) + Phosphate | periplasm | 3.1.3.27 | - | -
Phosphatidylglycerol phosphate phosphatase (periplasm, n-C18:1) | H2O + Phosphatidylglycerophosphate (dioctadec-11-enoyl, n-C18:1) → Phosphatidylglycerol (dioctadec-11-enoyl, n-C18:1) + Phosphate | periplasm | 3.1.3.27 | - | -
Phospholipase A1 (phosphatidylethanolamine, n-C12:0) (periplasm) | H2O + Phosphatidylethanolamine (didodecanoyl, n-C12:0) → 2-Acyl-sn-glycero-3-phosphoethanolamine (n-C12:0) + Dodecanoate (n-C12:0) + H+ | periplasm | - | - | -
Phospholipase A1 (phosphatidylethanolamine, n-C14:1) (periplasm) | H2O + Phosphatidylethanolamine (ditetradec-7-enoyl, n-C14:1) → 2-Acyl-sn-glycero-3-phosphoethanolamine (n-C14:1) + H+ + Tetradecenoate (n-C14:1) | periplasm | - | - | -
Phospholipase A1 (phosphatidylethanolamine, n-C16:0) (periplasm) | H2O + Phosphatidylethanolamine (dihexadecanoyl, n-C16:0) → 2-Acyl-sn-glycero-3-phosphoethanolamine (n-C16:0) + H+ + Hexadecanoate (n-C16:0) | periplasm | 3.1.1.32 | - | -
Phospholipase A1 (phosphatidylethanolamine, n-C16:1) (periplasm) | H2O + Phosphatidylethanolamine (dihexadec-9enoyl, n-C16:1) → 2-Acyl-sn-glycero-3-phosphoethanolamine (n-C16:1) + H+ + Hexadecenoate (n-C16:1) | periplasm | - | - | -
Phospholipase A1 (phosphatidylethanolamine, n-C18:1) (periplasm) | H2O + Phosphatidylethanolamine (dioctadec-11-enoyl, n-C18:1) → 2-Acyl-sn-glycero-3-phosphoethanolamine (n-C18:1) + H+ + Octadecenoate (n-C18:1) | periplasm | - | - | -

Subsystem: Glycerophospholipid metabolism